One subsystem of bsubtilis (hollowjellyfish0405/GEM-Analysis-gapseq-AlphaGEM-Zebrafish), a genome-scale metabolic model of an organism or community that the file does not name: 13 reactions and 8 genes.

- H2O + Sucrose -> D-Glucose + D-Fructose in the cytosol. sucrose glucohydrolase (EC 3.2.1.26, 3.2.1.48), encoded by sp_O06988_O06988 or sp_O07003_O07003 or sp_P05656_P05656 or sp_P07819_P07819.
- H2O + Amylotriose -> Maltose + D-Glucose in the cytosol. Maltodextrin glucosidase (maltotriose) (EC 3.2.1.20), encoded by sp_O06988_O06988.
- H2O + Maltose -> 2 D-Glucose in the cytosol. maltose glucohydrolase (EC 3.2.1.20), encoded by sp_O06988_O06988.
- 5 H2O + Dextrin -> 6 D-Glucose in the cytosol. Maltodextrin glucosidase (dextrin) (EC 3.2.1.20), encoded by sp_O06988_O06988.
- H2O + alpha-Maltose -> 2 ALPHA-D-GLUCOSE in the cytosol. maltose glucohydrolase (EC 3.2.1.20), encoded by sp_O06988_O06988.
- H2O + beta-Maltose -> 2 ALPHA-D-GLUCOSE in the cytosol. maltose glucohydrolase (EC 3.2.1.20), encoded by sp_O06988_O06988.
- H2O + Sucrose -> beta-D-Glucose + D-Fructose in the cytosol. sucrose glucohydrolase (EC 3.2.1.20), encoded by sp_O06988_O06988.
- H2O + Sucrose -> D-Fructose + ALPHA-D-GLUCOSE in the cytosol. sucrose glucohydrolase (EC 3.2.1.20), encoded by sp_O06988_O06988.
- 3 H2O + Maltodextrin -> 4 D-Glucose in the cytosol. maltodextrin glucosidase (EC 3.2.1.20), encoded by sp_O06988_O06988.
- 6 H2O + Maltotridecaose-e0 -> D-Glucose + 6 Maltose in the extracellular space. alpha or beta glcosidase (acting on maltotridecaose) (EC 3.2.1.1), encoded by sp_O05242_O05242 or sp_O06994_O06994 or sp_O34364_O34364 or sp_P39795_P39795.
- 3 H2O + Maltooctaose-e0 -> 4 Maltose in the extracellular space. alpha or beta glcosidase (acting on maltooctaose) (EC 3.2.1.1), encoded by sp_O05242_O05242 or sp_O06994_O06994 or sp_O34364_O34364 or sp_P39795_P39795.
- 2 H2O + Maltohexaose-e0 -> 3 Maltose in the extracellular space. alpha or beta glcosidase (acting on maltohexose) (EC 3.2.1.1), encoded by sp_O05242_O05242 or sp_O06994_O06994 or sp_O34364_O34364 or sp_P39795_P39795.
- 5 H2O + Maltoundecaose-e0 -> D-Glucose + 5 Maltose in the extracellular space. alpha or beta glcosidase (acting on maltoundecaose) (EC 3.2.1.1), encoded by sp_O05242_O05242 or sp_O06994_O06994 or sp_O34364_O34364 or sp_P39795_P39795.

Genes: sp_O06988_O06988, sp_O07003_O07003, sp_P05656_P05656, sp_P07819_P07819, sp_O05242_O05242, sp_O06994_O06994, sp_O34364_O34364, sp_P39795_P39795

Subsystem: starch degradation I